Pathway: Metabolic pathways - Methanosarcina siciliae T4/M (part 5 of 5)
KEGG pathway msw01100
Organism: Methanosarcina siciliae T4/M (Prokaryotes > Archaea > Methanobacteriota > Methanosarcina)
Derived from the reference map by orthology, which does not show that the pathway is active here.

Further reactions
  Hypoxanthine <=> Adenine. Adenine + H2O <=> Hypoxanthine + Ammonia (R01244, EC 3.5.4.2). Catalysed by adenine deaminase: MSSIT_2155.
  2-Oxobutanoate <=> Propanoyl-CoA. 2 Oxidized ferredoxin + 2-Oxobutanoate + CoA <=> 2 Reduced ferredoxin + Propanoyl-CoA + CO2 + 2 H+ (R01199, EC 1.2.7.1). Catalysed by pyruvate ferredoxin oxidoreductase alpha subunit: MSSIT_3923; pyruvate ferredoxin oxidoreductase beta subunit: MSSIT_2114, MSSIT_3922; pyruvate ferredoxin oxidoreductase delta subunit: MSSIT_3924; pyruvate ferredoxin oxidoreductase gamma subunit: MSSIT_3925.
  (S)-3-Methyl-2-oxopentanoic acid <=> (S)-2-Methylbutanoyl-CoA. (S)-3-Methyl-2-oxopentanoic acid + CoA + 2 Oxidized ferredoxin <=> (S)-2-Methylbutanoyl-CoA + CO2 + 2 Reduced ferredoxin + H+ (R08567, EC 1.2.7.7). Catalysed by 2-oxoisovalerate ferredoxin oxidoreductase alpha subunit: MSSIT_1430; 2-oxoisovalerate ferredoxin oxidoreductase beta subunit: MSSIT_1431; 2-oxoisovalerate ferredoxin oxidoreductase delta subunit: MSSIT_1429.
  D-Fructose <=> D-Fructose 6-phosphate. ATP + D-Fructose <=> ADP + D-Fructose 6-phosphate (R00760, EC 2.7.1.4). Catalysed by fructokinase: MSSIT_1603.
  D-Fructose 1-phosphate <=> Glycerone phosphate. D-Fructose 1-phosphate <=> Glycerone phosphate + D-Glyceraldehyde (R02568, EC 4.1.2.13). Catalysed by fructose-bisphosphate aldolase / 6-deoxy-5-ketofructose 1-phosphate synthase: MSSIT_3238; fructose-bisphosphate aldolase / 2-amino-3,7-dideoxy-D-threo-hept-6-ulosonate synthase: MSSIT_0055, MSSIT_0365.
  D-Fructose 1-phosphate <=> 6-Deoxy-5-ketofructose 1-phosphate. Methylglyoxal + D-Fructose 1-phosphate <=> D-Glyceraldehyde + 6-Deoxy-5-ketofructose 1-phosphate (R10050, EC 2.2.1.11). Catalysed by fructose-bisphosphate aldolase / 6-deoxy-5-ketofructose 1-phosphate synthase: MSSIT_3238.
  beta-D-Glucose <=> beta-D-Glucose 6-phosphate. beta-D-Glucose + ADP <=> beta-D-Glucose 6-phosphate + AMP (R09086, EC 2.7.1.147). Catalysed by ADP-dependent phosphofructokinase/glucokinase: MSSIT_1026, MSSIT_1027.
  CTP <=> CMP. CTP + H2O <=> CMP + Diphosphate (R00515, EC 3.6.1.-). Catalysed by nucleoside triphosphate pyrophosphatase: MSSIT_0662.
  CMP <=> Cytidine. CMP + H2O <=> Cytidine + Orthophosphate (R00511, EC 3.1.3.5). Catalysed by 5'/3'-nucleotidase: MSSIT_0074.
  Uracil <=> Cytosine. Cytosine + H2O <=> Uracil + Ammonia (R00974, EC 3.5.4.1). Catalysed by cytosine/creatinine deaminase: MSSIT_2180.
  CMP <=> Cytidine. ATP + Cytidine <=> ADP + CMP (R00513, EC 2.7.1.213). Catalysed by nucleoside kinase: MSSIT_1669.
  CDP <=> CMP. ATP + CMP <=> ADP + CDP (R00512, EC 2.7.4.25). Catalysed by CMP/dCMP kinase: MSSIT_2780.
  dUDP <=> dUMP. ATP + dUMP <=> ADP + dUDP (R02098, EC 2.7.4.9). Catalysed by dTMP kinase: MSSIT_3705.
  dUMP <=> dCMP. dCMP + H2O <=> dUMP + Ammonia (R01663, EC 3.5.4.12). Catalysed by dCMP deaminase: MSSIT_0105, MSSIT_0106.
  dUTP <=> UTP. UTP + Formate <=> dUTP + CO2 + H2O (R11635, EC 1.1.98.6). Catalysed by ribonucleoside-triphosphate reductase (formate): MSSIT_3951.
  CTP <=> dCTP. CTP + Formate <=> dCTP + CO2 + H2O (R11636, EC 1.1.98.6). Catalysed by ribonucleoside-triphosphate reductase (formate): MSSIT_3951.
  L-Lysine <=> (3S)-3,6-Diaminohexanoate (R00461, EC 5.4.3.2). Catalysed by lysine 2,3-aminomutase: MSSIT_3321.
  L-Lysine <=> (2R,3R)-3-Methylornithine (R10010, EC 5.4.99.58). Catalysed by methylornithine synthase: MSSIT_0127.
  (2R,3R)-3-Methylornithine <=> (2R,3R)-3-Methylornithinyl-N6-lysine. L-Lysine + (2R,3R)-3-Methylornithine + ATP <=> (2R,3R)-3-Methylornithinyl-N6-lysine + Products of ATP breakdown (R10011, EC 6.3.2.59). Catalysed by 3-methylornithine--L-lysine ligase: MSSIT_0126.
  (2R,3R)-3-Methylornithinyl-N6-lysine <=> (2R,3R)-3-Methylglutamyl-5-semialdehyde-N6-lysine. (2R,3R)-3-Methylornithinyl-N6-lysine + NAD+ + H2O <=> (2R,3R)-3-Methylglutamyl-5-semialdehyde-N6-lysine + Ammonia + NADH + H+ (R10012, EC 1.4.1.-). Catalysed by 3-methylornithyl-N6-L-lysine dehydrogenase: MSSIT_0125.
  L-Serine <=> 5,10-Methylenetetrahydromethanopterin. L-Serine + 5,6,7,8-Tetrahydromethanopterin <=> 5,10-Methylenetetrahydromethanopterin + Glycine + H2O (R09099, EC 2.1.2.1). Catalysed by glycine hydroxymethyltransferase: MSSIT_1097.
  Uroporphyrinogen I <=> Coproporphyrinogen I. Uroporphyrinogen I <=> Coproporphyrinogen I + 4 CO2 (R04972, EC 4.1.1.37). Catalysed by uroporphyrinogen decarboxylase: MSSIT_0751.
  Protoporphyrin <=> Magnesium protoporphyrin. ATP + Protoporphyrin + Magnesium cation + H2O <=> ADP + Orthophosphate + Magnesium protoporphyrin + 2 H+ (R03877, EC 6.6.1.1). Catalysed by magnesium chelatase subunit D: MSSIT_0780.
  Hydroxyproline <=> L-1-Pyrroline-3-hydroxy-5-carboxylate. Hydroxyproline + NAD+ <=> L-1-Pyrroline-3-hydroxy-5-carboxylate + NADH + H+ (R03291, EC 1.5.1.2). Catalysed by pyrroline-5-carboxylate reductase: MSSIT_3544.
  Hydroxyproline <=> L-1-Pyrroline-3-hydroxy-5-carboxylate. Hydroxyproline + NADP+ <=> L-1-Pyrroline-3-hydroxy-5-carboxylate + NADPH + H+ (R03293, EC 1.5.1.2). Catalysed by pyrroline-5-carboxylate reductase: MSSIT_3544.
  alpha-D-Ribose 1-phosphate <=> D-Ribose 5-phosphate (R01057, EC 5.4.2.2). Catalysed by phosphomannomutase / phosphoglucomutase: MSSIT_0200.
  UMP <=> UTP. UTP + H2O <=> UMP + Diphosphate (R00662, EC 3.6.1.-). Catalysed by nucleoside triphosphate pyrophosphatase: MSSIT_0662.
  UMP <=> Uridine. UMP + H2O <=> Uridine + Orthophosphate (R00963, EC 3.1.3.5). Catalysed by 5'/3'-nucleotidase: MSSIT_0074.
  Riboflavin <=> FMN. CTP + Riboflavin <=> CDP + FMN (R08574, EC 2.7.1.161). Catalysed by riboflavin kinase, archaea type: MSSIT_0470.
  Thiamin diphosphate <=> Thiamin monophosphate. Thiamin diphosphate + H2O <=> Thiamin monophosphate + Orthophosphate (R00615, EC 3.6.1.15, 3.6.1.-). Catalysed by nucleoside-triphosphatase: MSSIT_2528; ribosome biogenesis GTPase / thiamine phosphate phosphatase: MSSIT_1507.
  Thiamin diphosphate <=> Thiamin triphosphate. Thiamin diphosphate + ADP <=> Thiamin triphosphate + AMP (R11319, EC 2.7.4.3). Catalysed by adenylate kinase: MSSIT_2983.
  Inositol 1-phosphate <=> myo-Inositol. Inositol 1-phosphate + H2O <=> myo-Inositol + Orthophosphate (R01185, EC 3.1.3.25). Catalysed by myo-inositol-1(or 4)-monophosphatase: MSSIT_2268.
  Menaquinone <=> Menaquinol. Menaquinone + H+ + NADH <=> Menaquinol + NAD+ (R02964, EC 1.6.5.2). Catalysed by NAD(P)H dehydrogenase (quinone): MSSIT_0119, MSSIT_0279; NAD(P)H dehydrogenase (quinone): MSSIT_2904.
  Links Ubiquinol and Ubiquinone. 2 Ubiquinol + Oxygen + 4 H+ <=> 2 Ubiquinone + 2 H2O + 4 H+ (R11325, EC 7.1.1.7). Catalysed by cytochrome bd ubiquinol oxidase subunit I: MSSIT_3049; cytochrome bd ubiquinol oxidase subunit II: MSSIT_3048.
  L-Aspartate 4-semialdehyde <=> L-Homocysteine. Hydrogen sulfide + L-Aspartate 4-semialdehyde + 2 Reduced ferredoxin + 2 H+ <=> L-Homocysteine + H2O + 2 Oxidized ferredoxin (R12505, EC 2.8.1.16). Catalysed by L-aspartate semialdehyde sulfurtransferase: MSSIT_1805; L-aspartate semialdehyde sulfurtransferase ferredoxin: MSSIT_1804.
  2,5-Dioxopentanoate <=> 2-Oxoglutarate. 2,5-Dioxopentanoate + NAD+ + H2O <=> 2-Oxoglutarate + NADH + H+ (R11768, EC 1.2.1.-). Catalysed by alpha-ketoglutaric semialdehyde dehydrogenase: MSSIT_2551.
  Adenosyl cobyrinate hexaamide <=> Adenosyl cobinamide. Adenosyl cobyrinate hexaamide + (R)-1-Aminopropan-2-ol <=> Adenosyl cobinamide + H2O (R05226, EC 3.5.1.90). Catalysed by adenosylcobinamide hydrolase: MSSIT_1256.
  Phenylacetyl-CoA <=> Phenylacetic acid. Phenylacetyl-CoA + H2O <=> Phenylacetic acid + CoA (R09840, EC 3.1.2.-). Catalysed by acyl-CoA thioesterase: MSSIT_0651.
  Formylanthranilate <=> Anthranilate. Formylanthranilate + H2O <=> Formate + Anthranilate (R00988, EC 3.5.1.9). Catalysed by arylformamidase: MSSIT_3153.
  3-Hydroxyanthranilate <=> Cinnavalininate. 2 3-Hydroxyanthranilate + 4 Oxygen <=> Cinnavalininate + 2 Superoxide + 2 Hydrogen peroxide + 2 H+ (R02670, EC 1.11.1.21). Catalysed by catalase-peroxidase: MSSIT_0915.
  Nicotinate D-ribonucleotide <=> Nicotinate. Nicotinate D-ribonucleotide + Diphosphate + ADP + Orthophosphate <=> Nicotinate + 5-Phospho-alpha-D-ribose 1-diphosphate + ATP + H2O + H+ (R01724, EC 6.3.4.21). Catalysed by nicotinate phosphoribosyltransferase: MSSIT_2519.
  Nicotinate D-ribonucleotide <=> Deamino-NAD+. Deamino-NAD+ + H2O <=> AMP + Nicotinate D-ribonucleotide (R03004, EC 3.6.1.22). Catalysed by NAD+ diphosphatase: MSSIT_1512.
  Nicotinate D-ribonucleotide <=> Nicotinate D-ribonucleoside. Nicotinate D-ribonucleotide + H2O <=> Nicotinate D-ribonucleoside + Orthophosphate (R03346, EC 3.1.3.5). Catalysed by 5'/3'-nucleotidase: MSSIT_0074.
  NAD+ <=> NADP+. ATP + NAD+ <=> ADP + NADP+ (R00104, EC 2.7.1.23). Catalysed by NAD+ kinase: MSSIT_2269.
  dGDP <=> dGTP. dGTP + Pyruvate <=> dGDP + Phosphoenolpyruvate (R01858, EC 2.7.1.40). Catalysed by pyruvate kinase: MSSIT_3239.
  dCDP <=> dCMP. ATP + dCMP <=> ADP + dCDP (R01665, EC 2.7.4.25). Catalysed by CMP/dCMP kinase: MSSIT_2780.
  4-Methyl-2-oxopentanoate <=> 3-Methylbutanoyl-CoA. 4-Methyl-2-oxopentanoate + CoA + 2 Oxidized ferredoxin <=> 3-Methylbutanoyl-CoA + CO2 + 2 Reduced ferredoxin + H+ (R08566, EC 1.2.7.7). Catalysed by 2-oxoisovalerate ferredoxin oxidoreductase alpha subunit: MSSIT_1430; 2-oxoisovalerate ferredoxin oxidoreductase beta subunit: MSSIT_1431; 2-oxoisovalerate ferredoxin oxidoreductase delta subunit: MSSIT_1429.
  L-Alanine <=> Pyruvate. L-Alanine + NAD+ + H2O <=> Pyruvate + Ammonia + NADH + H+ (R00396, EC 1.4.1.1). Catalysed by alanine dehydrogenase: MSSIT_2459.
  Formylmethanofuran <=> Formate. Formylmethanofuran + H2O <=> Formate + Methanofuran (R08060, EC 1.2.7.12). Catalysed by formylmethanofuran dehydrogenase subunit A: MSSIT_0261, MSSIT_0741, MSSIT_3500; formylmethanofuran dehydrogenase subunit B: MSSIT_0265, MSSIT_0742, MSSIT_0990, MSSIT_2567, MSSIT_3497; formylmethanofuran dehydrogenase subunit C: MSSIT_0263, MSSIT_0740, MSSIT_3499; formylmethanofuran dehydrogenase subunit D: MSSIT_0264, MSSIT_0743, MSSIT_2568, MSSIT_3498; 4Fe-4S ferredoxin: MSSIT_0260, MSSIT_2557, MSSIT_3501; 4Fe-4S ferredoxin: MSSIT_0590, MSSIT_2566; formylmethanofuran dehydrogenase subunit E: MSSIT_0044, MSSIT_0259, MSSIT_0315.
  Links Coenzyme M + 5-Methyl-H4SPT and 2-(Methylthio)ethanesulfonate + Tetrahydrosarcinapterin. 5-Methyl-H4SPT + Coenzyme M + 2 Sodium cation(side 1) <=> Tetrahydrosarcinapterin + 2-(Methylthio)ethanesulfonate + 2 Sodium cation(side 2) (R12291, EC 7.2.1.4). Catalysed by tetrahydromethanopterin S-methyltransferase subunit A: MSSIT_0224, MSSIT_2195; tetrahydromethanopterin S-methyltransferase subunit B: MSSIT_0225; tetrahydromethanopterin S-methyltransferase subunit C: MSSIT_0226; tetrahydromethanopterin S-methyltransferase subunit D: MSSIT_0227; tetrahydromethanopterin S-methyltransferase subunit E: MSSIT_0228; tetrahydromethanopterin S-methyltransferase subunit F: MSSIT_0223; tetrahydromethanopterin S-methyltransferase subunit G: MSSIT_0222; tetrahydromethanopterin S-methyltransferase subunit H: MSSIT_0221, MSSIT_2196.
  L-Citrulline <=> L-Arginine. L-Arginine + H2O <=> L-Citrulline + Ammonia (R00552, EC 3.5.3.6). Catalysed by arginine deiminase: MSSIT_0704.
  Indole <=> L-Tryptophan. L-Serine + Indole <=> L-Tryptophan + H2O (R00674, EC 4.2.1.20). Catalysed by tryptophan synthase alpha chain: MSSIT_1638; tryptophan synthase beta chain: MSSIT_1639; tryptophan synthase beta chain: MSSIT_1116.
  O-Phospho-L-serine <=> L-Cysteine. O-Phospho-L-serine + Hydrogen sulfide <=> L-Cysteine + Orthophosphate (R07274, EC 2.5.1.47). Catalysed by cysteine synthase: MSSIT_1490.
  dTTP <=> dTMP. dTTP + H2O <=> dTMP + Diphosphate (R11323, EC 3.6.1.-). Catalysed by nucleoside triphosphate pyrophosphatase: MSSIT_0662.
  Thymidine <=> dTMP. dTMP + H2O <=> Thymidine + Orthophosphate (R01569, EC 3.1.3.5). Catalysed by 5'/3'-nucleotidase: MSSIT_0074.
  Biotin <=> Biotinyl-5'-AMP. ATP + Biotin <=> Diphosphate + Biotinyl-5'-AMP (R01074, EC 6.3.4.15). Catalysed by BirA family transcriptional regulator, biotin operon repressor / biotin---[acetyl-CoA-carboxylase] ligase: MSSIT_0595.
  Biotinyl-5'-AMP <=> Holo-[carboxylase]. Biotinyl-5'-AMP + Apo-[carboxylase] <=> AMP + Holo-[carboxylase] (R05145, EC 6.3.4.15). Catalysed by BirA family transcriptional regulator, biotin operon repressor / biotin---[acetyl-CoA-carboxylase] ligase: MSSIT_0595.
  HCO3- <=> CO2. HCO3- + H+ <=> CO2 + H2O (R10092, EC 4.2.1.1). Catalysed by carbonic anhydrase: MSSIT_2517.
  ADP-glucose <=> alpha-Maltose 1-phosphate. ADP-glucose + D-Glucose 1-phosphate <=> ADP + alpha-Maltose 1-phosphate (R11530, EC 2.4.1.342). Catalysed by alpha-maltose-1-phosphate synthase: MSSIT_3164.
  Starch <=> Dextrin. Starch <=> Dextrin + Maltose (R02112, EC 3.2.1.1). Catalysed by alpha-amylase: MSSIT_3395; alpha-amylase: MSSIT_3394.
  Maltodextrin <=> Maltose. Maltodextrin + H2O <=> Maltose (R11262, EC 3.2.1.1). Catalysed by alpha-amylase: MSSIT_3395; alpha-amylase: MSSIT_3394.
  S-Adenosyl-L-homocysteine <=> S-Inosyl-L-homocysteine. S-Adenosyl-L-homocysteine + H2O <=> S-Inosyl-L-homocysteine + Ammonia (R00193, EC 3.5.4.28). Catalysed by 5-methylthioadenosine/S-adenosylhomocysteine deaminase: MSSIT_0955.
  S-Inosyl-L-homocysteine <=> L-Homocysteine. S-Inosyl-L-homocysteine + H2O <=> Inosine + L-Homocysteine (R12588, EC 3.13.1.9). Catalysed by S-inosyl-L-homocysteine hydrolase: MSSIT_0956.
  Reduced FMN <=> Prenylated FMNH2. Dimethylallyl phosphate + Reduced FMN <=> Prenylated FMNH2 + Orthophosphate (R11225, EC 2.5.1.129). Catalysed by flavin prenyltransferase: MSSIT_0631.
  Formaldehyde <=> Formate. Formaldehyde + NAD+ + H2O <=> Formate + NADH + H+ (R00604, EC 1.2.1.46). Catalysed by glutathione-independent formaldehyde dehydrogenase: MSSIT_0348.
  5,6,7,8-Tetrahydromethanopterin + Formaldehyde <=> 5,10-Methylenetetrahydromethanopterin. 5,6,7,8-Tetrahydromethanopterin + Formaldehyde <=> 5,10-Methylenetetrahydromethanopterin + H2O (R08058, EC 4.2.1.147). Catalysed by 5,6,7,8-tetrahydromethanopterin hydro-lyase: MSSIT_1211; bifunctional enzyme Fae/Hps: MSSIT_0039.
  Molybdoenzyme molybdenum cofactor <=> Guanylyl molybdenum cofactor. Molybdoenzyme molybdenum cofactor + GTP <=> Guanylyl molybdenum cofactor + Diphosphate (R11581, EC 2.7.7.77). Catalysed by molybdenum cofactor guanylyltransferase: MSSIT_1823.
  5-Oxoproline <=> L-Glutamate. ATP + 5-Oxoproline + 2 H2O <=> ADP + Orthophosphate + L-Glutamate (R00251, EC 3.5.2.9). Catalysed by 5-oxoprolinase (ATP-hydrolysing): MSSIT_2144.
  Propanoate <=> Propanoyl-CoA. ATP + Propanoate + CoA <=> ADP + Orthophosphate + Propanoyl-CoA (R00920, EC 6.2.1.13). Catalysed by acetate---CoA ligase (ADP-forming) subunit alpha: MSSIT_1153; acetate---CoA ligase (ADP-forming) subunit beta: MSSIT_1068.
  Propanoate <=> Propanoyl-CoA. ATP + Propanoate + CoA <=> AMP + Diphosphate + Propanoyl-CoA (R00925, EC 6.2.1.1). Catalysed by acetyl-CoA synthetase: MSSIT_1428.
  Propanoate <=> Propanoyl phosphate. ATP + Propanoate <=> ADP + Propanoyl phosphate (R01353, EC 2.7.2.1). Catalysed by acetate kinase: MSSIT_1069.
  myo-Inositol 4-phosphate <=> myo-Inositol. myo-Inositol 4-phosphate + H2O <=> myo-Inositol + Orthophosphate (R01186, EC 3.1.3.25). Catalysed by myo-inositol-1(or 4)-monophosphatase: MSSIT_2268.
  5-Hydroxy-N-formylkynurenine <=> 5-Hydroxykynurenine. 5-Hydroxy-N-formylkynurenine + H2O <=> 5-Hydroxykynurenine + Formate (R04911, EC 3.5.1.9). Catalysed by arylformamidase: MSSIT_3153.
  Creatinine <=> N-Methylhydantoin. Creatinine + H2O <=> N-Methylhydantoin + Ammonia (R02922, EC 3.5.4.21). Catalysed by cytosine/creatinine deaminase: MSSIT_2180.
  CDP-diacylglycerol <=> Phosphatidylglycerophosphate. CDP-diacylglycerol + sn-Glycerol 3-phosphate <=> CMP + Phosphatidylglycerophosphate (R01801, EC 2.7.8.5). Catalysed by CDP-diacylglycerol---glycerol-3-phosphate 3-phosphatidyltransferase: MSSIT_0217.
  D-Glucose 6-phosphate <=> D-Fructose 6-phosphate (R00771, EC 5.3.1.9). Catalysed by glucose-6-phosphate isomerase, archaeal: MSSIT_0731.
  D-Glucose 6-phosphate <=> 1D-myo-Inositol 3-phosphate (R07324, EC 5.5.1.4). Catalysed by myo-inositol-1-phosphate synthase: MSSIT_1910, MSSIT_3954.
  Cys-Gly <=> Glycine + L-Cysteine. Cys-Gly + H2O <=> L-Cysteine + Glycine (R00899, EC 3.4.11.2, 3.4.13.-). Catalysed by aminopeptidase N: MSSIT_1243; dipeptidase D: MSSIT_2221.
  R-S-Cysteinylglycine <=> S-Substituted L-cysteine. R-S-Cysteinylglycine + H2O <=> S-Substituted L-cysteine + Glycine (R04951, EC 3.4.11.2, 3.4.13.-). Catalysed by aminopeptidase N: MSSIT_1243; dipeptidase D: MSSIT_2221.
  Glutathione disulfide <=> Glutathione. 2 Glutathione + NADP+ <=> Glutathione disulfide + NADPH + H+ (R00115, EC 1.8.1.7). Catalysed by glutathione reductase (NADPH): MSSIT_3036, MSSIT_3355.
  L-Fuculose 1-phosphate <=> Glycerone phosphate. L-Fuculose 1-phosphate <=> Glycerone phosphate + (S)-Lactaldehyde (R02262, EC 4.1.2.17). Catalysed by L-fuculose-phosphate aldolase: MSSIT_0216.
  (R)-Malate <=> Pyruvate. (R)-Malate + NAD+ <=> Pyruvate + CO2 + NADH + H+ (R00215, EC 1.1.1.83). Catalysed by tartrate dehydrogenase/decarboxylase / D-malate dehydrogenase: MSSIT_0165.
  L-Asparagine <=> L-Aspartate. ATP + L-Aspartate + L-Glutamine + H2O <=> AMP + Diphosphate + L-Asparagine + L-Glutamate (R00578, EC 6.3.5.4). Catalysed by asparagine synthase (glutamine-hydrolysing): MSSIT_1837.
  ITP <=> IMP. ITP + H2O <=> IMP + Diphosphate (R00720, EC 3.6.1.66). Catalysed by XTP/dITP diphosphohydrolase: MSSIT_3109.
  ITP <=> IDP. ATP + IDP <=> ADP + ITP (R00722, EC 2.7.4.6). Catalysed by nucleoside-diphosphate kinase: MSSIT_1742.
  Ethanol <=> Acetaldehyde. Ethanol + NADP+ <=> Acetaldehyde + NADPH + H+ (R00746, EC 1.1.1.2). Catalysed by alcohol dehydrogenase (NADP+): MSSIT_0334.
  O-Acetyl-L-homoserine <=> L-Homocysteine. O-Acetyl-L-homoserine + Hydrogen sulfide <=> L-Homocysteine + Acetate (R01287, EC 2.5.1.49). Catalysed by O-acetylhomoserine (thiol)-lyase: MSSIT_2340.
  5-Methylcytosine <=> Thymine. 5-Methylcytosine + H2O <=> Thymine + Ammonia (R01411, EC 3.5.4.1). Catalysed by cytosine/creatinine deaminase: MSSIT_2180.
  Cob(I)alamin <=> Cobamide coenzyme. ATP + Cob(I)alamin <=> Triphosphate + Cobamide coenzyme (R01492, EC 2.5.1.17). Catalysed by cob(I)alamin adenosyltransferase: MSSIT_1728.
  Deoxycytidine <=> dCMP. dCMP + H2O <=> Deoxycytidine + Orthophosphate (R01664, EC 3.1.3.5). Catalysed by 5'/3'-nucleotidase: MSSIT_0074.
  (R)-S-Lactoylglutathione <=> (R)-Lactate. (R)-S-Lactoylglutathione + H2O <=> Glutathione + (R)-Lactate (R01736, EC 3.1.2.6). Catalysed by hydroxyacylglutathione hydrolase: MSSIT_0034, MSSIT_2205, MSSIT_2293.
  O-Acetyl-L-homoserine <=> L-Homoserine. Acetyl-CoA + L-Homoserine <=> CoA + O-Acetyl-L-homoserine (R01776, EC 2.3.1.31). Catalysed by homoserine O-acetyltransferase/O-succinyltransferase: MSSIT_2339.
  O-Acetyl-L-homoserine <=> L-Homocysteine. O-Acetyl-L-homoserine + Thiosulfate + Thioredoxin + H+ <=> L-Homocysteine + Sulfite + Thioredoxin disulfide + Acetate (R02026). Catalysed by O-acetylhomoserine (thiol)-lyase: MSSIT_2340.
  Nicotinamide-beta-riboside <=> Nicotinamide D-ribonucleotide. Nicotinamide D-ribonucleotide + H2O <=> Nicotinamide-beta-riboside + Orthophosphate (R02323, EC 3.1.3.5). Catalysed by 5'/3'-nucleotidase: MSSIT_0074.
  Nicotinamide D-ribonucleotide <=> NAD+. NAD+ + H2O <=> AMP + Nicotinamide D-ribonucleotide (R00103, EC 3.6.1.22). Catalysed by NAD+ diphosphatase: MSSIT_1512.
  Nicotinamide D-ribonucleotide <=> NAD+. ATP + Nicotinamide D-ribonucleotide <=> Diphosphate + NAD+ (R00137, EC 2.7.7.1). Catalysed by nicotinamide-nucleotide adenylyltransferase: MSSIT_3140.
  Deoxyuridine <=> dUMP. dUMP + H2O <=> Deoxyuridine + Orthophosphate (R02102, EC 3.1.3.5). Catalysed by 5'/3'-nucleotidase: MSSIT_0074.
  beta-D-Fructose 6-phosphate <=> alpha-D-Glucose 6-phosphate. alpha-D-Glucose 6-phosphate <=> beta-D-Fructose 6-phosphate (R02740, EC 5.3.1.9). Catalysed by glucose-6-phosphate isomerase, archaeal: MSSIT_0731.
  3-Oxoacyl-[acyl-carrier protein] <=> (3R)-3-Hydroxyacyl-[acyl-carrier protein]. (3R)-3-Hydroxyacyl-[acyl-carrier protein] + NADP+ <=> 3-Oxoacyl-[acyl-carrier protein] + NADPH + H+ (R02767, EC 1.1.1.100). Catalysed by 3-oxoacyl-[acyl-carrier protein] reductase: MSSIT_2052.
  Undecaprenyl-diphospho-N-acetylmuramoyl-(N-acetylglucosamine)-L-alanyl-gamma-D-glutamyl-L-lysyl-D-alanyl-D-alanine <=> Undecaprenyl-diphospho-N-acetylmuramoyl-(N-acetylglucosamine)-L-alanyl-gamma-D-glutamyl-L-lysyl-(L-alanyl)-D-alanyl-D-alanine. L-Alanyl-tRNA + Undecaprenyl-diphospho-N-acetylmuramoyl-(N-acetylglucosamine)-L-alanyl-gamma-D-glutamyl-L-lysyl-D-alanyl-D-alanine <=> tRNA(Ala) + Undecaprenyl-diphospho-N-acetylmuramoyl-(N-acetylglucosamine)-L-alanyl-gamma-D-glutamyl-L-lysyl-(L-alanyl)-D-alanyl-D-alanine (R08779, EC 2.3.2.10). Catalysed by serine/alanine adding enzyme: MSSIT_3014.
  XTP <=> Xanthosine 5'-phosphate. XTP + H2O <=> Xanthosine 5'-phosphate + Diphosphate (R02720, EC 3.6.1.66). Catalysed by XTP/dITP diphosphohydrolase: MSSIT_3109.
  Reduced coenzyme F420 <=> Coenzyme F420. Coenzyme F420 + Hydrogen <=> Reduced coenzyme F420 (R03025, EC 1.12.98.1). Catalysed by coenzyme F420 hydrogenase subunit alpha: MSSIT_0912; coenzyme F420 hydrogenase subunit beta: MSSIT_0909, MSSIT_3167, MSSIT_3464, MSSIT_3753, MSSIT_3861; coenzyme F420 hydrogenase subunit delta: MSSIT_0911; coenzyme F420 hydrogenase subunit gamma: MSSIT_0910.
  2-Carboxy-2,5-dihydro-5-oxofuran-2-acetate <=> 2-Oxo-2,3-dihydrofuran-5-acetate. 2-Carboxy-2,5-dihydro-5-oxofuran-2-acetate <=> 2-Oxo-2,3-dihydrofuran-5-acetate + CO2 (R03470, EC 4.1.1.44). Catalysed by 4-carboxymuconolactone decarboxylase: MSSIT_0342.
  3'-AMP <=> Adenosine. 3'-AMP + H2O <=> Adenosine + Orthophosphate (R01562, EC 3.1.3.6). Catalysed by 5'/3'-nucleotidase: MSSIT_0074.
  3'-UMP <=> Uridine. 3'-UMP + H2O <=> Uridine + Orthophosphate (R01877, EC 3.1.3.6). Catalysed by 5'/3'-nucleotidase: MSSIT_0074.
  Carbamate <=> Carbamoyl phosphate. ATP + Carbamate <=> ADP + Carbamoyl phosphate (R01395, EC 6.3.5.5). Catalysed by carbamoyl-phosphate synthase large subunit: MSSIT_2322; carbamoyl-phosphate synthase small subunit: MSSIT_2321.
  L-Selenocysteine <=> L-Alanine + Hydrogen selenide. L-Selenocysteine + Reduced acceptor <=> Hydrogen selenide + L-Alanine + Acceptor (R03599, EC 4.4.1.16). Catalysed by cysteine desulfurase / selenocysteine lyase: MSSIT_0196.
  Phylloquinone <=> Phylloquinol. Phylloquinone + NADH + H+ <=> Phylloquinol + NAD+ (R03816, EC 1.6.5.2). Catalysed by NAD(P)H dehydrogenase (quinone): MSSIT_0119, MSSIT_0279; NAD(P)H dehydrogenase (quinone): MSSIT_2904.
  Glutaminyl-tRNA <=> L-Glutamyl-tRNA(Gln). Glutaminyl-tRNA + L-Glutamate + Orthophosphate + ADP <=> L-Glutamyl-tRNA(Gln) + L-Glutamine + ATP + H2O (R03905, EC 6.3.5.7). Catalysed by aspartyl-tRNA(Asn)/glutamyl-tRNA(Gln) amidotransferase subunit A: MSSIT_3858; aspartyl-tRNA(Asn)/glutamyl-tRNA(Gln) amidotransferase subunit B: MSSIT_3857; aspartyl-tRNA(Asn)/glutamyl-tRNA(Gln) amidotransferase subunit C: MSSIT_3859; glutamyl-tRNA(Gln) amidotransferase subunit E: MSSIT_2553; glutamyl-tRNA(Gln) amidotransferase subunit D: MSSIT_2347.
  3'-CMP <=> Cytidine. 3'-CMP + H2O <=> Cytidine + Orthophosphate (R02370, EC 3.1.3.6). Catalysed by 5'/3'-nucleotidase: MSSIT_0074.
  Selenohomocysteine <=> L-Selenomethionine. Selenohomocysteine + 5-Methyltetrahydropteroyltri-L-glutamate <=> L-Selenomethionine + Tetrahydropteroyltri-L-glutamate (R09365, EC 2.1.1.14). Catalysed by 5-methyltetrahydropteroyltriglutamate--homocysteine methyltransferase: MSSIT_1005, MSSIT_3937, MSSIT_3938.
  L-Selenomethionine <=> Methaneselenol. L-Selenomethionine + H2O <=> Methaneselenol + Ammonia + 2-Oxobutanoate (R04770, EC 4.4.1.11). Catalysed by methionine-gamma-lyase: MSSIT_2520.
  L-Selenomethionine <=> Selenomethionyl-tRNA(Met). ATP + L-Selenomethionine + tRNA(Met) <=> AMP + Diphosphate + Selenomethionyl-tRNA(Met) (R04773, EC 6.1.1.10). Catalysed by methionyl-tRNA synthetase: MSSIT_3389.
  Guanosine 3'-phosphate <=> Guanosine. Guanosine 3'-phosphate + H2O <=> Guanosine + Orthophosphate (R02148, EC 3.1.3.6). Catalysed by 5'/3'-nucleotidase: MSSIT_0074.
  cis-2-Chloro-4-carboxymethylenebut-2-en-1,4-olide <=> 2-Chloromaleylacetate. cis-2-Chloro-4-carboxymethylenebut-2-en-1,4-olide + H2O <=> 2-Chloromaleylacetate (R05511, EC 3.1.1.45). Catalysed by carboxymethylenebutenolidase: MSSIT_1973.
  Cobalt-precorrin 3 <=> Cobalt-precorrin 4. Cobalt-precorrin 3 + S-Adenosyl-L-methionine <=> Cobalt-precorrin 4 + S-Adenosyl-L-homocysteine (R05809, EC 2.1.1.131). Catalysed by precorrin-3B C17-methyltransferase / cobalt-factor III methyltransferase: MSSIT_3429.
  (R,R)-Tartaric acid <=> 2-Hydroxy-3-oxosuccinate. (R,R)-Tartaric acid + NAD+ <=> 2-Hydroxy-3-oxosuccinate + NADH + H+ (R06180, EC 1.1.1.93). Catalysed by tartrate dehydrogenase/decarboxylase / D-malate dehydrogenase: MSSIT_0165.
  4-Fluoromuconolactone <=> 2-Maleylacetate. 4-Fluoromuconolactone + H2O <=> 2-Maleylacetate + Hydrofluoric acid (R08121, EC 3.1.1.45). Catalysed by carboxymethylenebutenolidase: MSSIT_1973.
  Propan-2-ol <=> Acetone. Acetone + NADPH + H+ <=> Propan-2-ol + NADP+ (R01550, EC 1.1.1.80). Catalysed by isopropanol dehydrogenase (NADP+): MSSIT_1932.
  (S)-2-Aminobutanoate <=> 2-Oxobutanoate. (S)-2-Aminobutanoate + 2-Oxoglutarate <=> 2-Oxobutanoate + L-Glutamate (R10991, EC 2.6.1.42). Catalysed by branched-chain amino acid aminotransferase: MSSIT_3630.

Other genes on the map
  MSSIT_3310: putative ABC transporter ATP-binding protein [K00400]
  MSSIT_3339: Methyl coenzyme M reductase system component A2 [K00400]
  MSSIT_1494: Lead, cadmium, zinc and mercury transporting ATPase [K01535; EC 7.1.2.1]
  MSSIT_2250: Lead, cadmium, zinc and mercury transporting ATPase [K01535; EC 7.1.2.1]
  MSSIT_3523: V-type ATP synthase subunit G [K02107]
  MSSIT_1407: Sodium-transporting ATPase subunit B [K02108]
  MSSIT_1409: ATP synthase B chain [K02109]
  MSSIT_1408: Sodium-transporting ATPase subunit E [K02110]
  MSSIT_1410: Sodium-transporting ATPase subunit A [K02111; EC 7.1.2.2, 7.2.2.1]
  MSSIT_1404: Sodium-transporting ATPase subunit D [K02112; EC 7.1.2.2, 7.2.2.1]
  MSSIT_1405: ATP synthase epsilon chain [K02114]
  MSSIT_1411: Sodium-transporting ATPase subunit G [K02115]
  MSSIT_3517: V-type ATP synthase subunit A [K02117; EC 7.1.2.2, 7.2.2.1]
  MSSIT_3516: V-type ATP synthase subunit B [K02118]
  MSSIT_3519: V-type ATP synthase subunit C [K02119]
  MSSIT_3515: V-type ATP synthase subunit D [K02120]
  MSSIT_3520: V-type ATP synthase subunit E [K02121]
  MSSIT_3518: V-type ATP synthase subunit F [K02122]
  MSSIT_3522: V-type ATP synthase subunit I [K02123]
  MSSIT_3521: V-type ATP synthase subunit K [K02124]
  MSSIT_0143: cytochrome C oxidase, subunit II, putative [K02275; EC 7.1.1.9]
  MSSIT_3836: Methyl coenzyme M reductase operon protein C [K03421]
  MSSIT_3835: Methyl coenzyme M reductase operon protein D [K03422]
  MSSIT_1834: D-alanyl-D-alanine carboxypeptidase [K07259; EC 3.4.16.4, 3.4.21.-]

Modules complete in this genome
  Valine/isoleucine biosynthesis, pyruvate => valine / 2-oxobutanoate => isoleucine (M00019)
  Serine biosynthesis, glycerate-3P => serine (M00020)
  Cysteine biosynthesis, serine => cysteine (M00021)
  Tryptophan biosynthesis, chorismate => tryptophan (M00023)
  GABA (gamma-Aminobutyrate) shunt (M00027)
  Methanogenesis, methanol => methane (M00356)
  Methanogenesis, acetate => methane (M00357)
  C10-C20 isoprenoid biosynthesis, bacteria (M00364)
  C10-C20 isoprenoid biosynthesis, archaea (M00365)
  Ornithine biosynthesis, glutamate => ornithine (M00028)
  Adenine ribonucleotide biosynthesis, IMP => ADP,ATP (M00049)
  De novo pyrimidine biosynthesis, glutamine (+ PRPP) => UMP (M00051)
  Pyrimidine ribonucleotide biosynthesis, UMP => UDP/UTP,CDP/CTP (M00052)
  Citrate cycle, first carbon oxidation, oxaloacetate => 2-oxoglutarate (M00010)
  Glycolysis, core module involving three-carbon compounds (M00002)
  PRPP biosynthesis, ribose-5P => PRPP (M00005)
  Glycolysis (Embden-Meyerhof pathway), glucose => pyruvate (M00001)
  Proline biosynthesis, glutamate => proline (M00015)
  F420 biosynthesis, archaea (M00378)
  Isoleucine biosynthesis, pyruvate => 2-oxobutanoate (M00535)
  Acetyl-CoA pathway, CO2 => acetyl-CoA (M00422)
  Methanogenesis, methylamine/dimethylamine/trimethylamine => methane (M00563)
  2-Oxocarboxylic acid chain extension, 2-oxoglutarate => 2-oxoadipate => 2-oxopimelate => 2-oxosuberate (M00608)
  Methanogenesis, CO2 => methane (M00567)
  V/A-type ATPase, prokaryotes (M00159)
  Phosphate acetyltransferase-acetate kinase pathway, acetyl-CoA => acetate (M00579)
  Pentose phosphate pathway, archaea, fructose-6P => ribose-5P (M00580)
  Leucine biosynthesis, 2-oxoisovalerate => 2-oxoisocaproate (M00432)
  CAM (Crassulacean acid metabolism), dark (M00168)
  Pyruvate oxidation, pyruvate => acetyl-CoA (M00307)
  Nitrogen fixation, nitrogen => ammonia (M00175)
  C5 isoprenoid biosynthesis, mevalonate pathway, archaea (M00849)
  Arginine biosynthesis, ornithine => arginine (M00844)
  Heme biosynthesis, archaea, siroheme => heme (M00847)
  dTDP-L-Rha biosynthesis, Glc-1P => dTDP-L-Rha (M00793)
  Coenzyme F430 biosynthesis, sirohydrochlorin => coenzyme F430 (M00836)
  Molybdenum cofactor biosynthesis, GTP => molybdenum cofactor (M00880)
  Pentose bisphosphate pathway (nucleoside degradation), archaea, nucleoside/NMP => 3-PGA/glycerone phosphate (M00968)
  UDP-GlcNAc biosynthesis, prokaryotes, Fru-6P => UDP-GlcNAc (M00909)
  Pyridoxal phosphate biosynthesis, R5P + glyceraldehyde-3P + glutamine => pyridoxal-P (M00916)
  Methanofuran biosynthesis (M00935)
  Thiamine biosynthesis, archaea, AIR (+ NAD+) => TMP/TPP (M00896)
  Thiamine salvage pathway, HMP/HET => TMP (M00899)
  UDP-ManNAcA biosynthesis, UDP-GlcNAc => UDP-ManNAcA (M01014)
  CMP-Leg5Ac7Ac biosynthesis, UDP-BacNAc4NAc => CMP-Leg5Ac7Ac (M01011)
  GDP-Man biosynthesis, Fru-6P => GDP-Man (M01000)

Related pathways
  Glycolysis / Gluconeogenesis; Citrate cycle (TCA cycle); Pentose phosphate pathway; Pentose and glucuronate interconversions; Fructose and mannose metabolism; Galactose metabolism; Fatty acid biosynthesis; Fatty acid degradation; Ubiquinone and other terpenoid-quinone biosynthesis; Oxidative phosphorylation; Arginine biosynthesis; Purine metabolism; Pyrimidine metabolism; Alanine, aspartate and glutamate metabolism; Glycine, serine and threonine metabolism; Monobactam biosynthesis; Cysteine and methionine metabolism; Valine, leucine and isoleucine degradation; Valine, leucine and isoleucine biosynthesis; Lysine biosynthesis; Lysine degradation; Arginine and proline metabolism; Carbapenem biosynthesis; Histidine metabolism; Tyrosine metabolism; Phenylalanine metabolism; Chlorocyclohexane and chlorobenzene degradation; Benzoate degradation; Fluorobenzoate degradation; Tryptophan metabolism; Phenylalanine, tyrosine and tryptophan biosynthesis; Novobiocin biosynthesis; beta-Alanine metabolism; Taurine and hypotaurine metabolism; Selenocompound metabolism; D-Amino acid metabolism; Glutathione metabolism; Starch and sucrose metabolism; Amino sugar and nucleotide sugar metabolism; Streptomycin biosynthesis; Polyketide sugar unit biosynthesis; Acarbose and validamycin biosynthesis; Biosynthesis of various nucleotide sugars; Exopolysaccharide biosynthesis; Inositol phosphate metabolism; Glycerophospholipid metabolism; Pyruvate metabolism; Toluene degradation; Chloroalkane and chloroalkene degradation; Aminobenzoate degradation; Glyoxylate and dicarboxylate metabolism; Nitrotoluene degradation; Propanoate metabolism; Butanoate metabolism; C5-Branched dibasic acid metabolism; One carbon pool by folate; Methane metabolism; Carbon fixation by Calvin cycle; Other carbon fixation pathways; Thiamine metabolism; Riboflavin metabolism; Vitamin B6 metabolism; Nicotinate and nicotinamide metabolism; Pantothenate and CoA biosynthesis; Biotin metabolism; Folate biosynthesis; Porphyrin metabolism; Terpenoid backbone biosynthesis; Nitrogen metabolism; Sulfur metabolism; Biosynthesis of various plant secondary metabolites
